1950508.0 (lanl/friendlyNets): Fatty Acid Degradation
Organism: Bacteroidales bacterium UBA3742
10 reactions and 3 genes.
The model file names no subsystems; reactions are grouped by the subsystem or pathway that their identifiers have in BiGG, VMH, KEGG or MetaCyc, so a group may be only a fragment of its pathway.

- FAD + Octanoyl-CoA + H+ <-> FADH2 + (2E)-Octenoyl-CoA in the cytosol. Octanoyl-CoA:oxygen 2-oxidoreductase (EC 1.3.3.6, 1.3.99.-, 1.3.99.13), encoded by MDA3822596.1 or MDA3822151.1.
- (S)-3-Hydroxybutyryl-CoA + NAD <-> Acetoacetyl-CoA + NADH + H+ in the cytosol. (S)-3-Hydroxybutanoyl-CoA:NAD+ oxidoreductase (EC 1.1.1.211, 1.1.1.35), encoded by MDA3822263.1.
- Lauroyl-CoA + FAD + H+ <-> (2E)-Dodecenoyl-CoA + FADH2 in the cytosol. Lauroyl-CoA:(acceptor) 2,3-oxidoreductase (EC 1.3.3.6, 1.3.99.-, 1.3.99.13), encoded by MDA3822596.1 or MDA3822151.1.
- Decanoyl-CoA + FAD + H+ <-> (2E)-Decenoyl-CoA + FADH2 in the cytosol. Decanoyl-CoA:(acceptor) 2,3-oxidoreductase (EC 1.3.3.6, 1.3.99.-, 1.3.99.13), encoded by MDA3822596.1 or MDA3822151.1.
- Glutaryl-CoA + FAD + H+ -> Crotonyl-CoA + CO2 + FADH2 in the cytosol. Glutaryl-CoA:(acceptor) 2,3-oxidoreductase (decarboxylating) (EC 1.3.99.7), encoded by MDA3822151.1.
- Crotonyl-CoA + FADH2 -> FAD + H+ + Butyryl-CoA in the cytosol. Butanoyl-CoA:oxygen 2-oxidoreductase (EC 1.3.3.6, 1.3.8.1, 1.3.99.-), encoded by MDA3822596.1 or MDA3822151.1.
- FAD + H+ + Myristoyl-CoA <-> (2E)-Tetradecenoyl-CoA + FADH2 in the cytosol. Tetradecanoyl-CoA:(acceptor) 2,3-oxidoreductase (EC 1.3.3.6, 1.3.99.-, 1.3.99.13), encoded by MDA3822151.1.
- FAD + H+ + Palmitoyl-CoA <-> (2E)-Hexadecenoyl-CoA + FADH2 in the cytosol. Palmitoyl-CoA:oxygen 2-oxidoreductase (EC 1.3.3.6, 1.3.8.9, 1.3.99.-), encoded by MDA3822596.1 or MDA3822151.1.
- FAD + H+ + Hexanoyl-CoA <-> (2E)-Hexenoyl-CoA + FADH2 in the cytosol. Hexanoyl-CoA:(acceptor) 2,3-oxidoreductase (EC 1.3.3.6, 1.3.8.1, 1.3.99.-), encoded by MDA3822596.1 or MDA3822151.1.
- 2 Acetyl-CoA -> CoA + Acetoacetyl-CoA in the cytosol. Acetyl-CoA:acetyl-CoA C-acetyltransferase (EC 2.3.1.9), no gene assigned.